Cardiolipin Biosynthesis CL(18:4(6Z,9Z,12Z,15Z)/20:4(5Z,8Z,11Z,14Z)/16:1(9Z)/20:4(5Z,8Z,11Z,14Z)) (PW251751)

Organism: Homo sapiens
Category: Metabolic

Description:
Cardiolipin (CL) is an important component of the inner mitochondrial membrane where it constitutes about 20% of the total lipid composition. It is essential for the optimal function of numerous enzymes that are involved in mitochondrial energy metabolism (Wikipedia). Cardiolipin biosynthesis occurs mainly in the mitochondria, but there also exists an alternative synthesis route for CDP-diacylglycerol that takes place in the endoplasmic reticulum. This second route may supplement this pathway. All membrane-localized enzymes are coloured dark green in the image. First, dihydroxyacetone phosphate (or glycerone phosphate) from glycolysis is used by the cytosolic enzyme glycerol-3-phosphate dehydrogenase [NAD(+)] to synthesize sn-glycerol 3-phosphate. Second, the mitochondrial outer membrane enzyme glycerol-3-phosphate acyltransferase esterifies an acyl-group to the sn-1 position of sn-glycerol 3-phosphate to form 1-acyl-sn-glycerol 3-phosphate (lysophosphatidic acid or LPA). Third, the enzyme 1-acyl-sn-glycerol-3-phosphate acyltransferase converts LPA into phosphatidic acid (PA or 1,2-diacyl-sn-glycerol 3-phosphate) by esterifying an acyl-group to the sn-2 position of the glycerol backbone. PA is then transferred to the inner mitochondrial membrane to continue cardiolipin synthesis. Fourth, magnesium-dependent phosphatidate cytidylyltransferase catalyzes the conversion of PA into CDP-diacylglycerol. Fifth, CDP-diacylglycerol--glycerol-3-phosphate 3-phosphatidyltransferase synthesizes phosphatidylglycerophosphate (PGP). Sixth, phosphatidylglycerophosphatase and protein-tyrosine phosphatase dephosphorylates PGP to form phosphatidylglycerol (PG). Last, cardiolipin synthase catalyzes the synthesis of cardiolipin by transferring a phosphatidyl group from a second CDP-diacylglycerol to PG. It requires a divalent metal cation cofactor.

Proteins:
Glycerol-3-phosphate dehydrogenase [NAD(+)], cytoplasmic (GPD1, P21695); 1-Acyl-sn-glycerol-3-phosphate acyltransferase epsilon (AGPAT5, Q9NUQ2); Phosphatidate cytidylyltransferase 2 (CDS2, O95674); CDP-diacylglycerol--glycerol-3-phosphate 3-phosphatidyltransferase, mitochondrial (PGS1, Q32NB8); Phosphatidylglycerophosphatase and protein-tyrosine phosphatase 1 (PTPMT1, Q8WUK0); Cardiolipin synthase (CRLS1, Q9UJA2); Glycerol-3-phosphate acyltransferase

Genes in the diagram:
GPAM

Metabolites:
Arachidonyl-CoA; CDP-DG(16:1(9Z)/20:4(5Z,8Z,11Z,14Z)); Coenzyme A; Cytidine monophosphate; Cytidine triphosphate; Dihydroxyacetone phosphate; Glycerol 3-phosphate; Hydrogen Ion; LysoPA(18:4(6Z,9Z,12Z,15Z)/0:0); NAD; NADH; PA(18:4(6Z,9Z,12Z,15Z)/20:4(5Z,8Z,11Z,14Z)); PG(16:0/16:0); Phosphate; Pyrophosphate; Stearidonoyl-CoA; Water

Reactions among these elements:
1. Dihydroxyacetone phosphate + NADH => Glycerol 3-phosphate + NAD; enzyme: Glycerol-3-phosphate dehydrogenase [NAD(+)], cytoplasmic (GPD1)
2. Stearidonoyl-CoA + Glycerol 3-phosphate => Coenzyme A + LysoPA(18:4(6Z,9Z,12Z,15Z)/0:0); enzyme: Glycerol-3-phosphate acyltransferase (GPAM)
3. LysoPA(18:4(6Z,9Z,12Z,15Z)/0:0) + Arachidonyl-CoA => Coenzyme A + PA(18:4(6Z,9Z,12Z,15Z)/20:4(5Z,8Z,11Z,14Z)); enzyme: 1-Acyl-sn-glycerol-3-phosphate acyltransferase epsilon

References:
PMID 16678169, PMID 21173190, PMID 22409430, PMID 16460752